Glycerolipid metabolism in Ralstonia pseudosolanacearum GMI1000
Subsystem of KBase model GCF_000009125.1, a genome-scale metabolic model of Ralstonia pseudosolanacearum GMI1000. It holds 3 reactions and 11 genes.
The model file names no subsystems; reactions are grouped by the subsystem or pathway that their identifiers have in BiGG, VMH, KEGG or MetaCyc, so a group may be only a fragment of its pathway.

- ATP + Glycerol ⇌ ADP + H+ + Glycerol-3-phosphate in the cytosol. ATP:glycerol 3-phosphotransferase (EC 2.7.1.30), encoded by RS_RS15335.
- NAD + Glycerol ⇌ NADH + H+ + D-Glyceraldehyde in the cytosol. Glycerol:NAD+ oxidoreductase (EC 1.1.1.-, 1.1.1.1, 1.1.1.21), encoded by RS_RS07565 and RS_RS19230 and RS_RS22545 and RS_RS15725 and RS_RS08945 and RS_RS03175.
- H2O + NAD + D-Glyceraldehyde → NADH + 2 H+ + Glycerate in the cytosol. D-Glyceraldehyde:NAD+ oxidoreductase (EC 1.2.1.3), encoded by RS_RS07330 and RS_RS15715 and RS_RS10585 and RS_RS11800.